gapfilled (petemeng/metagenomics-best-practices): Reactions with no subsystem
Organism: an organism or community that the file does not name
227 reactions and 16 genes.

1. Acyl-CoA dehydrogenase (dodecanoyl-CoA)
   Dodecanoyl-CoA (n-C12:0CoA) + NAD+ → Trans-Dodec-2-enoyl-CoA + H+ + NADH  (cytosol)

2. Phosphoadenylyl selenate reductase  thioredoxin
   3'-Phosphoadenylylselenate + Reduced thioredoxin → 2 H+ + Adenosine 3',5'-bisphosphate + Selenite + Oxidized thioredoxin  (cytosol)
   Genes: SGB_021__k141_29097_18 or SGB_021__k141_48107_1

3. Phosphomethylpyrimidine synthase
   5-amino-1-(5-phospho-D-ribosyl)imidazole + S-Adenosyl-L-methionine → 4-Amino-2-methyl-5-phosphomethylpyrimidine + Carbon monoxide + 5'-Deoxyadenosine + Formate + H+ + L-Methionine  (cytosol)
   Genes: SGB_021__k141_14800_13

4. 4-amino-5-hydroxymethyl-2-methylpyrimidine 5-phosphotransferase (ATP)
   4-Amino-2-methyl-5-phosphomethylpyrimidine + ATP → 2-Methyl-4-amino-5-hydroxymethylpyrimidine diphosphate + ADP + H+  (cytosol)

5. Biomass reaction
   0.000223 10-Formyltetrahydrofolate + 0.513689 L-Alanine + 0.000223 S-Adenosyl-L-methionine + 0.295792 L-Arginine + 0.241055 L-Asparagine + 0.241055 L-Aspartate + 54.1248 ATP + 0.005205 Calcium + 0.005205 Chloride + 0.000576 CoA + 0.0001 Co2+ + 0.133508 CTP + 0.000709 Copper + 0.09158 L-Cysteine + 0.026166 DATP + 0.027017 DCTP + 0.027017 DGTP + 0.026166 DTTP + 0.000223 FAD + 0.006715 Fe2+ + 0.007808 Iron (Fe3+) + 0.26316 L-Glutamine + 0.26316 L-Glutamate + 0.612638 Glycine + 0.215096 GTP + 48.6015 H2O + 0.094738 L-Histidine + 0.290529 L-Isoleucine + 0.195193 Potassium + 0.450531 L-Leucine + 0.343161 L-Lysine + 0.153686 L-Methionine + 0.008675 Magnesium + 0.000223 5,10-Methylenetetrahydrofolate + 0.000691 Manganese + 0.0001 Menaquinol 8 + 0.001831 NAD+ + 0.000447 NADP+ + 0.185265 L-Phenylalanine + 0.221055 L-Proline + 0.000223 Pyridoxal 5'-phosphate + 0.000223 Riboflavin C17H20N4O6 + 0.215792 L-Serine + 0.004338 Sulfate + 0.000223 5,6,7,8-Tetrahydrofolate + 0.000223 Thiamine diphosphate + 0.253687 L-Threonine + 0.056843 L-Tryptophan + 0.137896 L-Tyrosine + 0.1 Undecaprenyl-diphospho-N-acetylmuramoyl-(N-acetylglucosamine)-L-ala-D-glu-meso-2,6-diaminopimeloyl-D-ala-D-ala + 0.144104 UTP + 0.423162 L-Valine + 0.000341 Zinc → 53.95 ADP + 53.95 H+ + 53.9457 Phosphate + 0.773903 Diphosphate  (cytosol)

6. Alcohol dehydrogenase  forward rxn  ethanol   acetaldehyde
   Ethanol + Pyrroloquinoline-quinone → Acetaldehyde + Reduced pyrroloquinoline-quinone  (periplasm)
   Genes: SGB_021__k141_56008_7

7. Anthranilate synthase (NH3)
   Chorismate + Ammonia → Anthranilate + H2O + Pyruvate  (cytosol)
   Genes: SGB_021__k141_9206_8

8. Pyruvate acetaldehydetransferase (decarboxylating)
   2 H+ + Pyruvate + Thiamine diphosphate → 2-(alpha-Hydroxyethyl)thiamine diphosphate + CO2  (cytosol)
   Genes: SGB_021__k141_79_20

9. 2-aceto-2-hydroxybutanoate synthase
   2-(alpha-Hydroxyethyl)thiamine diphosphate + 2-Oxobutanoate → (S)-2-Aceto-2-hydroxybutanoate + H+ + Thiamine diphosphate  (cytosol)
   Genes: SGB_021__k141_79_20

10. PDC
   2-(alpha-Hydroxyethyl)thiamine diphosphate ⇌ Acetaldehyde + Thiamine diphosphate  (cytosol)

11. Acetolactate synthase
   2-(alpha-Hydroxyethyl)thiamine diphosphate + Pyruvate → (S)-2-Acetolactate + H+ + Thiamine diphosphate  (cytosol)
   Genes: SGB_021__k141_79_20

12. L-alanine dehydrogenase
   2 H+ + NADH + Ammonia + Pyruvate → L-Alanine + H2O + NAD+  (cytosol)
   Genes: SGB_021__k141_43396_6

13. Catalase  periplasm
   2 Hydrogen peroxide → 2 H2O + O2  (periplasm)
   Genes: SGB_021__k141_24676_2

14. CTP synthase (NH3)
   ATP + Ammonia + UTP → ADP + CTP + H+ + Phosphate  (cytosol)
   Genes: SGB_021__k141_52569_14

15. Cysteine lyase (nadph)
   L-Cysteine + H+ + NADPH → L-Alanine + Hydrogen sulfide + NADP+  (cytosol)
   Genes: SGB_021__k141_38743_6

16. Flavodoxin reductase (NADPH), EC 1.19.1.1
   Flavodoxin (oxidized) - obsolete + H+ + NADPH → Flavodoxin (reduced) - obsolete + NADP+  (cytosol)
   Genes: SGB_021__k141_31727_13

17. Glutamyl tRNA synthetase
   ATP + L-Glutamate + TRNA (Glu) → AMP + L-Glutamyl-tRNA(Glu) + Diphosphate  (cytosol)
   Genes: SGB_021__k141_39540_10

18. Glycine oxidoreductase (NADH)
   Glyoxylate + 2 H+ + NADH + Ammonia → Glycine + H2O + NAD+  (cytosol)
   Genes: SGB_021__k141_43396_6

19. Carboxylic acid dissociation
   H+ + Bicarbonate ⇌ Carbonic acid  (cytosol)
   Genes: none (spontaneous)

20. Ferredoxin-Nitrite Reductase
   6 Reduced ferredoxin + 7 H+ + Nitrite → 6 Oxidized ferredoxin + 2 H2O + Ammonia  (cytosol)
   Genes: SGB_021__k141_27401_6

21. NADH oxidase, EC 1.6.3.1, 1.6.3.3
   H+ + NADH + O2 → Hydrogen peroxide + NAD+  (cytosol)
   Genes: SGB_021__k141_52083_5

22. Tryptophan synthase
   C'-(3-Indolyl)-glycerol 3-phosphate → Glyceraldehyde 3-phosphate + Indole  (cytosol)
   Genes: SGB_021__k141_54714_16 and SGB_021__k141_56008_5

23. Tryptophan synthase
   Indole + L-Serine ⇌ H2O + L-Tryptophan  (cytosol)
   Genes: SGB_021__k141_54714_16 and SGB_021__k141_56008_5

24. Urease
   H2O + Urea → CO2 + 2 Ammonia  (cytosol)

25. EX_2ameph_e
   2-Aminoethylphosphonate ⇌  (extracellular space)

26. EX 2dhglcn LPAREN e RPAREN
   2-Dehydro-D-gluconate ⇌  (extracellular space)

27. N  2 methyl 3 5 dinitrophenyl  4 methyl 3 5 dinitroaniline exchange
   N 2 methyl 3 5 dinitrophenyl 4 methyl 3 5 dinitroaniline ⇌  (extracellular space)

28. N N bis 3 5 dinitrotolyl  amine exchange
   N N bis 3 5 dinitrotolyl amine ⇌  (extracellular space)

29. 3'-GMP exchange
   Guanosine 3 phosphate ⇌  (extracellular space)

30. 3 methylbutanoic acid exchange
   3 methylbutanoic acid ⇌  (extracellular space)

31. 4-Hydroxy-benzyl alcohol exchange
   4-Hydroxy-benzyl alcohol ⇌  (extracellular space)

32. 4-Hydroxybenzaldehyde exchange
   4-Hydroxybenzaldehyde ⇌  (extracellular space)

33. 5-Dehydro-D-gluconate exchange
   5-Dehydro-D-gluconate ⇌  (extracellular space)

34. EX_5drib_e
   5'-deoxyribose ⇌  (extracellular space)

35. EX_5mdru1p_e
   5-Methylthio-5-deoxy-D-ribulose 1-phosphate ⇌  (extracellular space)

36. Exchange of 5-oxoprolinate
   5-Oxoproline ⇌  (extracellular space)

37. L-alanine-D-glutamate-meso-2,6-diaminoheptanedioate exchange
   L-alanine-D-glutamate-meso-2,6-diaminoheptanedioate ⇌  (extracellular space)

38. EX_abg4_e
   4-aminobenzoate-glutamate ⇌  (extracellular space)

39. Acetate exchange
   Acetate ⇌  (extracellular space)

40. Acetoacetate exchange
   Acetoacetate ⇌  (extracellular space)

41. Acetaldehyde exchange
   Acetaldehyde ⇌  (extracellular space)

42. N-Acetyl-D-glucosamine exchange
   N-Acetyl-D-glucosamine ⇌  (extracellular space)

43. N-Acetyl-D-mannosamine exchange
   N-Acetyl-D-mannosamine ⇌  (extracellular space)

44. N-Acetylmuramate exchange
   N-Acetylmuramate ⇌  (extracellular space)

45. N-Acetylneuraminate exchange
   N-Acetylneuraminate ⇌  (extracellular space)

46. EX actn R LPAREN e RPAREN
   R Acetoin ⇌  (extracellular space)

47. Adenosine exchange
   Adenosine ⇌  (extracellular space)

48. Ala L asp L exchange
   Ala L asp L ⇌  (extracellular space)

49. Ala L glu L exchange
   Ala L glu L ⇌  (extracellular space)

50. EX_ala_L_thr__L_e
   Ala-L-Thr-L ⇌  (extracellular space)

51. L-Alanine exchange
   L-Alanine ⇌  (extracellular space)

52. Ala-gln exchange
   Ala-Gln ⇌  (extracellular space)

53. Ala-His exchange
   Ala-His ⇌  (extracellular space)

54. Ala-leu exchange
   Ala-Leu ⇌  (extracellular space)

55. L-alanylglycine exchange
   L-alanylglycine ⇌  (extracellular space)

56. L-Arabinose exchange
   L-Arabinose ⇌  (extracellular space)

57. 4-Hydroxy-benzyl alcohol exchange
   Arbutin 6-phosphate ⇌  (extracellular space)

58. Arbutin exchange
   Arbutin ⇌  (extracellular space)

59. L-Arginine exchange
   L-Arginine ⇌  (extracellular space)

60. Arsenite exchange
   Arsenite ⇌  (extracellular space)

61. Arsenate exchange
   Arsenate ⇌  (extracellular space)

62. R R  2 3 Butanediol exchange
   R R 2 3 Butanediol ⇌  (extracellular space)

63. Biotin exchange
   Biotin ⇌  (extracellular space)

64. Butanol exchange
   Butanol ⇌  (extracellular space)

65. Benzoate exchange
   Benzoate ⇌  (extracellular space)

66. Calcium exchange, EC 3.6.3.8
   Calcium ⇌  (extracellular space)

67. EX catechol LPAREN e RPAREN
   Catechol ⇌  (extracellular space)

68. Cellobiose exchange
   Cellobiose ⇌  (extracellular space)

69. Cys-Gly exchange
   Cys Gly ⇌  (extracellular space)

70. EX ch4s LPAREN e RPAREN
   Methanethiol ⇌  (extracellular space)

71. Choline exchange
   Choline ⇌  (extracellular space)

72. EX chols LPAREN e RPAREN
   Choline sulfate ⇌  (extracellular space)

73. Chitobiose exchange
   N,N'-diacetylchitobiose ⇌  (extracellular space)

74. Chloride exchange
   Chloride ⇌  (extracellular space)

75. CO2 exchange
   CO2 ⇌  (extracellular space)

76. EX co LPAREN e RPAREN
   Carbon monoxide ⇌  (extracellular space)

77. Co2+ exchange
   Co2+ ⇌  (extracellular space)

78. Cytosine exchange
   Cytosine ⇌  (extracellular space)

79. Cu2+ exchange
   Copper ⇌  (extracellular space)

80. Cytidine exchange
   Cytidine ⇌  (extracellular space)

81. Deoxyadenosine exchange
   Deoxyadenosine ⇌  (extracellular space)

82. Deoxycytidine exchange
   Deoxycytidine ⇌  (extracellular space)

83. Dodecanoate (n-C12:0) exchange
   Dodecanoate (n-C12:0) ⇌  (extracellular space)

84. Dextrin exchange
   Dextrin ⇌  (extracellular space)

85. Deoxyguanosine exchange
   Deoxyguanosine ⇌  (extracellular space)

86. Deoxyinosine exchange
   Deoxyinosine ⇌  (extracellular space)

87. Deoxy D Ribose exchange
   Deoxyribose ⇌  (extracellular space)

88. Deoxyuridine exchange
   Deoxyuridine ⇌  (extracellular space)

89. D-Xylonate exchange
   D-Xylonate ⇌  (extracellular space)

90. Ethanolamine exchange
   Ethanolamine ⇌  (extracellular space)

91. Ethanol exchange
   Ethanol ⇌  (extracellular space)

92. Formaldehyde exchange
   Formaldehyde ⇌  (extracellular space)

93. Fe2+ exchange
   Fe2+ ⇌  (extracellular space)

94. Fe3+ exchange
   Iron (Fe3+) ⇌  (extracellular space)

95. Ferrypyoverdine  P putida KT2440 specific  exchange
   Ferrypyoverdine P putida KT2440 specific ⇌  (extracellular space)

96. Fe-enterobactin exchange
   Fe-enterobactin ⇌  (extracellular space)

97. EX fol LPAREN e RPAREN
   Folate ⇌  (extracellular space)

98. Formate exchange
   Formate ⇌  (extracellular space)

99. D-Fructose exchange
   D-Fructose ⇌  (extracellular space)

100. Fumarate exchange
   Fumarate ⇌  (extracellular space)

101. Beta D-Galactose exchange
   Beta D-Galactose ⇌  (extracellular space)

102. D-Galactose exchange
   D-Galactose ⇌  (extracellular space)

103. Galactomannan(n=4 repeat units mannose, beta-1,4 man) exchange
   Galactomannan(n=4 repeat units mannose, alpha-1,4 man) ⇌  (extracellular space)

104. Galactomannan(n=6 repeat units mannose, beta-1,4 man) exchange
   Galactomannan(n=6 repeat units mannose, alpha-1,4 man) ⇌  (extracellular space)

105. D-Galacturonate exchange
   D-Galacturonate ⇌  (extracellular space)

106. D-Glucosamine exchange
   D-Glucosamine ⇌  (extracellular space)

107. D-Glucose exchange
   D-Glucose ⇌  (extracellular space)

108. Glucomannan (n=4 repeat units, glc beta-1,4 man) exchange
   Glucomannan (n=4 repeat units, glc beta-1,4 man) ⇌  (extracellular space)

109. Glucomannan (n=6 repeat units, glc beta-1,4 man) exchange
   Glucomannan (n=6 repeat units, glc beta-1,4 man) ⇌  (extracellular space)

110. D-Gluconate exchange
   D-Gluconate ⇌  (extracellular space)

111. D-Glucuronate exchange
   D-Glucuronate ⇌  (extracellular space)

112. L-Glutamine exchange
   L-Glutamine ⇌  (extracellular space)

113. Gly asn L exchange
   Gly asn L ⇌  (extracellular space)

114. Gly asp L exchange
   Gly asp L ⇌  (extracellular space)

115. Gly-cys exchange
   Gly-Cys ⇌  (extracellular space)

116. Glycine exchange
   Glycine ⇌  (extracellular space)

117. EX_gly_gln_e
   Gly-Gln ⇌  (extracellular space)

118. Gly glu L exchange
   Gly glu L ⇌  (extracellular space)

119. EX_gly_leu_e
   Gly-Leu ⇌  (extracellular space)

120. Gly-met exchange
   Gly-Met ⇌  (extracellular space)

121. Gly-Phe exchange
   Gly-Phe ⇌  (extracellular space)

122. Gly pro L exchange
   Gly pro L C7H12N2O3 ⇌  (extracellular space)

123. Gly-tyr exchange
   Gly-Tyr ⇌  (extracellular space)

124. D-Glyceraldehyde exchange
   D-Glyceraldehyde ⇌  (extracellular space)

125. Glycine betaine exchange
   Glycine betaine ⇌  (extracellular space)

126. Glycerol 2-phosphate exchange
   Glycerol 2-phosphate ⇌  (extracellular space)

127. Glycerol 3-phosphate exchange
   Glycerol 3-phosphate ⇌  (extracellular space)

128. Glycerol exchange
   Glycerol ⇌  (extracellular space)

129. Glycolate exchange
   Glycolate ⇌  (extracellular space)

130. EX_glyglygln_e
   Glycine-glycine-glutamine tripeptide ⇌  (extracellular space)

131. Guanosine exchange
   Guanosine ⇌  (extracellular space)

132. Oxidized glutathione exchange
   Oxidized glutathione ⇌  (extracellular space)

133. Reduced glutathione exchange
   Reduced glutathione ⇌  (extracellular space)

134. Guanine exchange
   Guanine ⇌  (extracellular space)

135. H2 exchange
   Hydrogen ⇌  (extracellular space)

136. Hydrogen peroxide exchange
   Hydrogen peroxide ⇌  (extracellular space)

137. H2O exchange
   H2O ⇌  (extracellular space)

138. Hydrogen sulfide exchange
   Hydrogen sulfide ⇌  (extracellular space)

139. H+ exchange
   H+ ⇌  (extracellular space)

140. EX hco3 LPAREN e RPAREN
   Bicarbonate ⇌  (extracellular space)

141. Hexadecanoate (n-C16:0) exchange
   Hexadecanoate (n-C16:0) ⇌  (extracellular space)

142. Hexadecenoate (n-C16:1) exchange
   Hexadecenoate (n-C16:1) ⇌  (extracellular space)

143. Hypoxanthine exchange
   Hypoxanthine ⇌  (extracellular space)

144. L-Isoleucine exchange
   L-Isoleucine ⇌  (extracellular space)

145. EX ind3ac LPAREN e RPAREN
   Indole 3 acetate ⇌  (extracellular space)

146. Indole exchange
   Indole ⇌  (extracellular space)

147. Myo-Inositol exchange
   Myo-Inositol ⇌  (extracellular space)

148. K+ exchange
   Potassium ⇌  (extracellular space)

149. D-lactate exchange
   D-Lactate ⇌  (extracellular space)

150. L-Leucine exchange
   L-Leucine ⇌  (extracellular space)

151. Lipoate exchange
   Lipoate ⇌  (extracellular space)

152. L-Lysine exchange
   L-Lysine ⇌  (extracellular space)

153. EX_lysglugly_e
   Lysine-glutamine-glycine tripeptide ⇌  (extracellular space)

154. L-Lyxose exchange
   L-Lyxose ⇌  (extracellular space)

155. EX_m4po_e
   4-methylphenol ⇌  (extracellular space)

156. EX m xyl LPAREN e RPAREN
   M-Xylene ⇌  (extracellular space)

157. L-Malate exchange
   L-Malate ⇌  (extracellular space)

158. Maltose exchange
   Maltose ⇌  (extracellular space)

159. EX malthp LPAREN e RPAREN
   Maltoheptaose ⇌  (extracellular space)

160. Maltohexaose exchange
   Maltohexaose ⇌  (extracellular space)

161. Maltotriose exchange
   Maltotriose ⇌  (extracellular space)

162. D Mannose 1 phosphate exchange
   D-Mannose 1-phosphate ⇌  (extracellular space)

163. D-Mannose exchange
   D-Mannose ⇌  (extracellular space)

164. Methanol exchange
   Methanol ⇌  (extracellular space)

165. Met L ala L exchange
   Met L ala L C8H16N2O3S ⇌  (extracellular space)

166. D-Methionine exchange
   D-Methionine ⇌  (extracellular space)

167. L-Methionine exchange
   L-Methionine ⇌  (extracellular space)

168. L Methionine S oxide exchange
   L Methionine S oxide ⇌  (extracellular space)

169. Mg exchange
   Magnesium ⇌  (extracellular space)

170. Mn2+ exchange
   Manganese ⇌  (extracellular space)

171. Ammonia exchange
   Ammonium ⇌  (extracellular space)

172. Nitrite exchange
   Nitrite ⇌  (extracellular space)

173. Nitrate exchange
   Nitrate ⇌  (extracellular space)

174. Nitric oxide exchange
   Nitric oxide ⇌  (extracellular space)

175. O2 exchange
   O2 ⇌  (extracellular space)

176. Octadecanoate (n-C18:0) exchange
   Octadecanoate (n-C18:0) ⇌  (extracellular space)

177. Octadecenoate (n-C18:1) exchange
   Octadecenoate (n-C18:1) ⇌  (extracellular space)

178. Octanoate (n-C8:0) exchange
   Octanoate (n-C8:0) ⇌  (extracellular space)

179. Ornithine exchange
   Ornithine ⇌  (extracellular space)

180. Oxalate exchange
   Oxalate ⇌  (extracellular space)

181. EX p xyl LPAREN e RPAREN
   P-methyltoluene ⇌  (extracellular space)

182. Protoheme exchange
   Protoheme ⇌  (extracellular space)

183. Phosphate exchange
   Phosphate ⇌  (extracellular space)

184. EX pime LPAREN e RPAREN
   Pimelate ⇌  (extracellular space)

185. (R)-Pantothenate exchange
   (R)-Pantothenate ⇌  (extracellular space)

186. Propanoyl phosphate exchange
   Propanoyl phosphate ⇌  (extracellular space)

187. Propanol exchange
   1-Propanol ⇌  (extracellular space)

188. L-Proline exchange
   L-Proline ⇌  (extracellular space)

189. EX_prohisglu_e
   Proline-histidine-glutamine tripeptide ⇌  (extracellular space)

190. Putrescine exchange
   Putrescine ⇌  (extracellular space)

191. Pyoverdine  P putida specific  exchange
   Pyoverdine P putida specific ⇌  (extracellular space)

192. Ribitol exchange
   Ribitol ⇌  (extracellular space)

193. D-Ribose exchange
   D-Ribose ⇌  (extracellular space)

194. L-Rhamnose exchange
   L-Rhamnose ⇌  (extracellular space)

195. EX s LPAREN e RPAREN
   Sulfur ⇌  (extracellular space)

196. Salmochelin S4 exchange
   Salmochelin-S4 ⇌  (extracellular space)

197. Salmochelin S4 Fe III exchange
   Salmochelin-S4-Fe-III ⇌  (extracellular space)

198. D-Sorbitol exchange
   D-Sorbitol ⇌  (extracellular space)

199. Selenate exchange
   Selenate ⇌  (extracellular space)

200. EX_serglugly_e
   Serine-glutamine-glycine tripeptide ⇌  (extracellular space)

201. Selenite exchange
   Selenite ⇌  (extracellular space)

202. Sulfite exchange
   Sulfite ⇌  (extracellular space)

203. Sulfate exchange
   Sulfate ⇌  (extracellular space)

204. Spermidine exchange
   Spermidine ⇌  (extracellular space)

205. Succinate exchange
   Succinate ⇌  (extracellular space)

206. Sucrose exchange
   Sucrose ⇌  (extracellular space)

207. Taurine exchange
   Taurine ⇌  (extracellular space)

208. Thymine exchange
   Thymine ⇌  (extracellular space)

209. Thymidine exchange
   Thymidine ⇌  (extracellular space)

210. EX_tmam_e
   Trimethylamine ⇌  (extracellular space)

211. 2 4 6 Trinitrotoluene exchange
   2 4 6 Trinitrotoluene ⇌  (extracellular space)

212. EX tol LPAREN e RPAREN
   Toluene ⇌  (extracellular space)

213. Trehalose exchange
   Trehalose ⇌  (extracellular space)

214. Thiosulfate exchange
   Thiosulfate ⇌  (extracellular space)

215. Tetradecanoate (n-C14:0) exchange
   Tetradecanoate (n-C14:0) ⇌  (extracellular space)

216. Tetradecenoate (n-C14:1) exchange
   Tetradecenoate (n-C14:1) ⇌  (extracellular space)

217. Undecaprenyl diphosphate exchange
   Undecaprenyl diphosphate ⇌  (extracellular space)

218. Undecaprenyl phosphate exchange
   Undecaprenyl phosphate ⇌  (extracellular space)

219. Urate exchange
   Urate ⇌  (extracellular space)

220. Urea exchange
   Urea ⇌  (extracellular space)

221. Uridine exchange
   Uridine ⇌  (extracellular space)

222. L-Valine exchange
   L-Valine ⇌  (extracellular space)

223. Xanthosine exchange
   Xanthosine ⇌  (extracellular space)

224. D-Xylose exchange
   D-Xylose ⇌  (extracellular space)

225. Xylan (4 backbone units, 1 glcur side chain) exchange
   Xylan (4 backbone units, 1 glcur side chain) ⇌  (extracellular space)

226. Xylan (8 backbone units, 2 glcur side chain) exchange
   Xylan (8 backbone units, 2 glcur side chain) ⇌  (extracellular space)

227. Zinc exchange
   Zinc ⇌  (extracellular space)